Vitamin B12 metabolism in Corynebacterium glucuronolyticum ATCC 51867
Subsystem of AGORA 1.03 Corynebacterium glucuronolyticum ATCC 51867, a genome-scale metabolic model of Corynebacterium glucuronolyticum ATCC 51867. It holds 32 reactions and 28 genes.

reaction | equation | compartment | EC | gene rule | PMID
CBIAT: Cobinamide adenyltransferase | ATP + Cobinamide + H+ <=> Adenosyl cobinamide + triphosphate(5-) | cytosol | 2.5.1.17 | g.2213.peg.662 | -
ADOCBIK: Adenosyl cobinamide kinase | Adenosyl cobinamide + ATP => Adenosyl cobinamide phosphate + ADP + H+ | cytosol | 2.7.1.156 | g.2213.peg.715 | -
ACBIPGT: Adenosyl cobinamide phosphate guanyltransferase | Adenosyl cobinamide phosphate + GTP + H+ => Adenosine-GDP-cobinamide + Diphosphate | cytosol | 2.7.7.62 | 548477.4.peg.1023 | -
ADOCBLS: Adenosylcobalamin 5-phosphate synthase | Adenosine-GDP-cobinamide + N1-(alpha-D-ribosyl)-5,6-dimethylbenzimidazole => Adenosylcobalamin + GMP + H+ | cytosol | 2.7.8.26 | 548477.4.peg.1021 | -
ADOCBIK2: Adenosyl cobinamide kinase (GTP) | Adenosyl cobinamide + GTP => Adenosyl cobinamide phosphate + GDP + H+ | cytosol | - | g.2213.peg.715 | -
CPC6R: precorrin-6A reductase | cobalt-precorrin 6 + H+ + NADPH => cobalt-dihydro-precorrin 6 + NADP+ | cytosol | 1.3.1.54 | 548477.4.peg.772 | -
CPC6MT: precorrin-6Y C5,15-methyltransferase (decarboxylating) | 2 S-Adenosyl-L-methionine + cobalt-dihydro-precorrin 6 => 2 S-Adenosyl-L-homocysteine + CO2 + cobalt-precorrin 8 + H+ | cytosol | 2.1.1.132 | 548477.4.peg.770 | -
P1CM: S adenosyl L methionine precorrin 1 C methyltransferase | S-Adenosyl-L-methionine + Precorrin 1 <=> S-Adenosyl-L-homocysteine + dihydrosirohydrochlorin | cytosol | - | g.2213.peg.168 or g.2213.peg.322 | -
UPP3MT3: S adenosyl L methionine uroporphyrinogen III C methyltransferase | S-Adenosyl-L-methionine + Uroporphyrinogen III <=> S-Adenosyl-L-homocysteine + H+ + Precorrin 1 | cytosol | - | g.2213.peg.322 or g.2213.peg.168 | -
PC20M: precorrin-2 C20-methyltransferase | S-Adenosyl-L-methionine + dihydrosirohydrochlorin => S-Adenosyl-L-homocysteine + H+ + Precorrin 3 A | cytosol | 2.1.1.130 | g.2213.peg.2056 | -
PRE3A: Cobalamin biosynthesis protein CobG | H+ + 0.5 O2 + Precorrin 3 A <=> Precorrin 3B | cytosol | - | g.2213.peg.2390 | -
PC17M: precorrin-3B C17-methyltransferase | S-Adenosyl-L-methionine + Precorrin 3B => S-Adenosyl-L-homocysteine + 3 H+ + Precorrin 4 | cytosol | 2.1.1.131 | g.2213.peg.2056 | -
PC11M: precorrin-4 C11-methyltransferase | S-Adenosyl-L-methionine + Precorrin 4 => S-Adenosyl-L-homocysteine + H+ + Precorrin 5 | cytosol | 2.1.1.133 | g.2213.peg.2061 | -
R05219: Precorrin 5 <=> Precorrin 6X | S-Adenosyl-L-methionine + H2O + Precorrin 5 => acetate + S-Adenosyl-L-homocysteine + H+ + Precorrin 6A | cytosol | 2.1.1.152 | g.2213.peg.1803 | -
PC6AR: precorrin-6A reductase | H+ + NADPH + Precorrin 6A => NADP+ + Precorrin 6B | cytosol | 1.3.1.54 | g.2213.peg.2206 | -
PC6YM: precorrin-6Y C5,15-methyltransferase (decarboxylating) | 2 S-Adenosyl-L-methionine + Precorrin 6B => 2 S-Adenosyl-L-homocysteine + CO2 + 2 H+ + Precorrin 8 | cytosol | 2.1.1.132 | g.2213.peg.2333 or g.2213.peg.2333 | -
PC8XM: precorrin-8X methylmutase | H+ + Precorrin 8 => Hydrogenobyrinate | cytosol | 5.4.99.61 | g.2213.peg.2126 or g.2213.peg.1804 | -
R05224: Hydrogenobyrinate  <=> Hydrogenobyrinate a,c diamide | 2 ATP + 2 L-glutamine + H2O + Hydrogenobyrinate => 2 ADP + 2 L-glutamate(1-) + H+ + Hydrogenobyrinate a,c diamide + Diphosphate | cytosol | - | g.2213.peg.464 | -
COCHL: cobaltochelatase | ATP + Co2+ + H2O + Hydrogenobyrinate a,c diamide => ADP + Cob(II)yrinate a,c diamide + 3 H+ + phosphate | cytosol | 6.6.1.2 | 548477.4.peg.1160 | -
CYRDAR: cob(II)yrinic acid a,c-diamide reductase | 2 Cob(II)yrinate a,c diamide + NADH => 2 Cob(I)yrinate a,c diamide + H+ + NAD+ | cytosol | - | 548477.4.peg.1163 or 548477.4.peg.312 | -
CYRDAAT: cob(I)yrinic acid a,c-diamide adenosyltransferase | ATP + Cob(I)yrinate a,c diamide + H+ => Adenosyl cobyrinate diamide + triphosphate(5-) | cytosol | 2.5.1.17 | 548477.4.peg.1163 or 548477.4.peg.312 | -
ADCYRS: adenosylcobyric acid synthase (glutamine-hydrolysing) | Adenosyl cobyrinate diamide + 4 ATP + 4 L-glutamine + 4 H2O => adenosyl-cobyric acid + 4 ADP + 4 L-glutamate(1-) + 4 H+ + 4 phosphate | cytosol | 6.3.5.10 | 548477.4.peg.1155 | -
ADCPS1: adenosylcobinamide-phosphate synthase | adenosyl-cobyric acid + 1-Aminopropan-2-ol + ATP => Adenosyl cobinamide + ADP + H+ + phosphate | cytosol | 6.3.1.10 | g.2213.peg.2449 | -
ADCPS2: adenosylcobinamide-phosphate synthase | adenosyl-cobyric acid + D-1-Aminopropan-2-ol O-phosphate + ATP => Adenosyl cobinamide phosphate + ADP + H+ + phosphate | cytosol | 6.3.1.10 | 548477.4.peg.965 | -
SHCHCC: sirohydrochlorin cobaltochelatase | Co2+ + dihydrosirohydrochlorin => cobalt-precorrin 2 + 3 H+ | cytosol | 4.99.1.3 | - | -
CPC2MT: precorrin-2 C20-methyltransferase | S-Adenosyl-L-methionine + cobalt-precorrin 2 => S-Adenosyl-L-homocysteine + cobalt-precorrin 3 + H+ | cytosol | 2.1.1.151 | 548477.4.peg.774 | -
CPC3MT: precorrin-3B C17-methyltransferase | S-Adenosyl-L-methionine + cobalt-precorrin 3 => S-Adenosyl-L-homocysteine + cobalt-precorrin 4 | cytosol | 2.1.1.131 | 548477.4.peg.774 | -
CPC4MT: precorrin-4 C11-methyltransferase | S-Adenosyl-L-methionine + cobalt-precorrin 4 => S-Adenosyl-L-homocysteine + cobalt-precorrin 5 + H+ | cytosol | 2.1.1.133 | 548477.4.peg.771 | -
CPC8MM: precorrin-8X methylmutase | cobalt-precorrin 8 <=> Cobyrinate | cytosol | 5.4.99.60 | 548477.4.peg.775 | -
CYRDAS: Cob(II)yrinate a,c-diamide synthase (glutamine-hydrolysing) | 2 ATP + Cobyrinate + 2 L-glutamine + H2O => 2 ADP + Cob(II)yrinate a,c diamide + 2 L-glutamate(1-) + H+ + Diphosphate | cytosol | - | 548477.4.peg.1164 | -
RZ5PP: alpha-ribazole 5-phosphate phosphatase | N1-(5-Phospho-alpha-D-ribosyl)-5,6-dimethylbenzimidazole + H2O => phosphate + N1-(alpha-D-ribosyl)-5,6-dimethylbenzimidazole | cytosol | 3.1.3.73 | unknown gene | -
THRPD: threonine-phosphate decarboxylase | H+ + L-Threonine O-3-phosphate => D-1-Aminopropan-2-ol O-phosphate + CO2 | cytosol | - | g.2213.peg.2205 | -

Genes: 548477.4.peg.1023, g.2213.peg.2449, 548477.4.peg.965, 548477.4.peg.1155, g.2213.peg.715, 548477.4.peg.1021, g.2213.peg.662, 548477.4.peg.1160, 548477.4.peg.774, 548477.4.peg.771, 548477.4.peg.770, 548477.4.peg.772, 548477.4.peg.775, 548477.4.peg.1163, 548477.4.peg.312, 548477.4.peg.1164, g.2213.peg.168, g.2213.peg.322, g.2213.peg.2061, g.2213.peg.2056, g.2213.peg.2206, g.2213.peg.2333, g.2213.peg.2126, g.2213.peg.1804, g.2213.peg.2390, g.2213.peg.1803, g.2213.peg.464, g.2213.peg.2205